AGORA2 Staphylococcus aureus HI049: Peptide metabolism
Organism: Staphylococcus aureus HI049
18 reactions and 3 genes.

reaction | equation | compartment | EC | gene rule | PMID
ALAASP1c: Hydrolysis of L-alanyl-L-aspartate | L-alanyl-L-aspartate + H2O <-> L-alanine + L-aspartate | cytosol | 3.4.11.23 | SUQ_RS11185 or SUQ_RS06050 or SUQ_RS09280 | -
ALAGLN1c: Hydrolysis of L-alanyl-L-glutamine | L-alanyl-L-glutamine + H2O <-> L-alanine + L-glutamine | cytosol | 3.4.11.23 | SUQ_RS11185 or SUQ_RS06050 or SUQ_RS09280 | -
ALAGLU1c: Hydrolysis of L-alanyl-L-glutamate | L-alanyl-L-glutamate + H2O <-> L-alanine + L-glutamate | cytosol | 3.4.11.23 | SUQ_RS11185 or SUQ_RS06050 or SUQ_RS09280 | -
ALAGLY1c: Hydrolysis of L-alanylglycine | L-alanylglycine + H2O <-> L-alanine + Glycine | cytosol | 3.4.11.23 | SUQ_RS11185 or SUQ_RS06050 or SUQ_RS09280 | -
ALAHIS1c: Hydrolysis of L-alanyl-L-histidine | L-alanyl-L-histidine + H2O <-> L-alanine + L-histidine | cytosol | 3.4.11.23 | SUQ_RS11185 or SUQ_RS06050 or SUQ_RS09280 | -
ALALEU1c: Hydrolysis of L-alanyl-L-leucine | L-alanyl-L-leucine + H2O <-> L-alanine + L-leucine | cytosol | 3.4.11.23 | SUQ_RS11185 or SUQ_RS06050 or SUQ_RS09280 | -
ALATHR1c: Hydrolysis of L-alanyl-L-threonine | L-alanyl-L-threonine + H2O <-> L-alanine + L-threonine | cytosol | 3.4.11.23 | SUQ_RS11185 or SUQ_RS06050 or SUQ_RS09280 | -
METALA1c: Hydrolysis of L-methionyl-L-alanine | H2O + L-methionyl-L-alanine <-> L-alanine + L-methionine | cytosol | 3.4.11.23 | SUQ_RS11185 or SUQ_RS06050 or SUQ_RS09280 | -
GLYMET1c: Hydrolysis of Glycyl-L-methionine | Glycyl-L-methionine + H2O <-> Glycine + L-methionine | cytosol | 3.4.11.23 | SUQ_RS11185 or SUQ_RS06050 or SUQ_RS09280 | -
GLYASN1c: Hydrolysis of Glycyl-L-asparagine | Glycyl-L-asparagine + H2O <-> L-asparagine + Glycine | cytosol | 3.4.11.23 | SUQ_RS11185 or SUQ_RS06050 or SUQ_RS09280 | -
GLYASP1c: Hydrolysis of Glycyl-L-aspartate | Glycyl-L-aspartate + H2O <-> L-aspartate + Glycine | cytosol | 3.4.11.23 | SUQ_RS11185 or SUQ_RS06050 or SUQ_RS09280 | -
GLYGLN1c: Hydrolysis of Glycyl-L-glutamine | Glycyl-L-glutamine + H2O <-> L-glutamine + Glycine | cytosol | 3.4.11.23 | SUQ_RS11185 or SUQ_RS06050 or SUQ_RS09280 | -
GLYGLU1c: Hydrolysis of Glycyl-L-glutamate | Glycyl-L-glutamate + H2O <-> L-glutamate + Glycine | cytosol | 3.4.11.23 | SUQ_RS11185 or SUQ_RS06050 or SUQ_RS09280 | -
GLYLEUHYDROc: Hydrolysis of Glycylleucine | Glycylleucine + H2O <-> Glycine + L-leucine | cytosol | 3.4.11.2 | SUQ_RS11185 or SUQ_RS06050 or SUQ_RS09280 | -
GLYPHEHYc: Hydrolysis of Glycylphenylalanine | Glycylphenylalanine + H2O <-> Glycine + L-phenylalanine | cytosol | 3.4.11.2 | SUQ_RS11185 or SUQ_RS06050 or SUQ_RS09280 | -
GLYPROPRO1c: Hydrolysis of Prolylglycine | Glycylproline + H2O <-> Glycine + L-proline | cytosol | 3.4.13.18 | SUQ_RS11185 or SUQ_RS06050 or SUQ_RS09280 | -
GLYTYR1c: Hydrolysis of Glycyl-L-tyrosine | Glycyl-L-tyrosine + H2O <-> Glycine + L-tyrosine | cytosol | 3.4.11.23 | SUQ_RS11185 or SUQ_RS06050 or SUQ_RS09280 | -
AMPTASEGC: Gly-Cys aminopeptidase | Gly-Cys + H2O -> L-cysteine + Glycine | cytosol | - | SUQ_RS11185 or SUQ_RS06050 or SUQ_RS09280 | -